MetaCyc:Rubisco shunt in an organism or community that the file does not name
Subsystem of Model Exported from COBRA Toolbox (emilpaulitz/PCM), a genome-scale metabolic model of an organism or community that the file does not name. It holds 20 reactions and 15 genes.

- Adenosine 5-diphosphate + Phosphoenolpyruvate + H+, proton + 0.00453322 prot_G00300 + 0.00471225 prot_G00753 -> Adenosine 5-triphosphate + Pyruvate in the chloroplast. Pyr kinase (EC 2.7.1.40), encoded by ATBla_1_1G38960 and ATBla_1_3G32200.
- Adenosine 5-triphosphate + Ribulose 5-phosphate + 0.0168559 prot_G00380 -> Adenosine 5-diphosphate + H+, proton + Ribulose 1,5-bisphosphate in the chloroplast. Ru5P kinase (EC 2.7.1.19), encoded by ATBla_1_1G38600.
- Adenosine 5-diphosphate + Phosphoenolpyruvate + H+, proton + 0.00471225 prot_G00753 + 0.00459929 prot_G01276 -> Adenosine 5-triphosphate + Pyruvate in the chloroplast. Pyr kinase (EC 2.7.1.40), encoded by ATBla_1_3G32200 and ATBla_1_5G51680.
- 2 H+, proton + Xylulose 5-phosphate + Erythrose 4-phosphate + 0.173234 prot_G00418 -> D-Fructose 6-phosphate + Glyceraldehyde 3-phosphate in the chloroplast. D-Fructose 6-phosphate:D-glyceraldehyde-3-phosphate glycolaldehyde transferase (reversible) (EC 2.2.1.1), encoded by ATBla_1_2G44520.
- D-Fructose 6-phosphate + Glyceraldehyde 3-phosphate + 0.173234 prot_G00418 -> 2 H+, proton + Xylulose 5-phosphate + Erythrose 4-phosphate in the chloroplast. D-Fructose 6-phosphate:D-glyceraldehyde-3-phosphate glycolaldehyde transferase (EC 2.2.1.1), encoded by ATBla_1_2G44520.
- 2 H+, proton + Xylulose 5-phosphate + Erythrose 4-phosphate + 0.173354 prot_G00911 -> D-Fructose 6-phosphate + Glyceraldehyde 3-phosphate in the chloroplast. D-Fructose 6-phosphate:D-glyceraldehyde-3-phosphate glycolaldehyde transferase (reversible) (EC 2.2.1.1), encoded by ATBla_1_3G55910.
- D-Fructose 6-phosphate + Glyceraldehyde 3-phosphate + 0.173354 prot_G00911 -> 2 H+, proton + Xylulose 5-phosphate + Erythrose 4-phosphate in the chloroplast. D-Fructose 6-phosphate:D-glyceraldehyde-3-phosphate glycolaldehyde transferase (EC 2.2.1.1), encoded by ATBla_1_3G55910.
- 2 H+, proton + Glyceraldehyde 3-phosphate + Sedoheptulose 7-phosphate + 0.849979 prot_G01232 -> D-Fructose 6-phosphate + Erythrose 4-phosphate in the chloroplast. sedoheptulose-7-phosphate:D-glyceraldehyde-3-phosphate glyceronetransferase (EC 2.2.1.2), encoded by ATBla_1_5G21330.
- D-Fructose 6-phosphate + Erythrose 4-phosphate + 0.495503 prot_G01232 -> 2 H+, proton + Glyceraldehyde 3-phosphate + Sedoheptulose 7-phosphate in the chloroplast. sedoheptulose-7-phosphate:D-glyceraldehyde-3-phosphate glyceronetransferase (reversible) (EC 2.2.1.2), encoded by ATBla_1_5G21330.
- Xylulose 5-phosphate + 0.000975235 prot_G01252 -> Ribulose 5-phosphate in the chloroplast. D-Ribulose-5-phosphate 3-epimerase (reversible) (EC 5.1.3.1), encoded by ATBla_1_5G60130.
- Ribulose 5-phosphate + 0.000975235 prot_G01252 -> Xylulose 5-phosphate in the chloroplast. D-Ribulose-5-phosphate 3-epimerase (EC 5.1.3.1), encoded by ATBla_1_5G60130.
- H2O, water + Ribulose 1,5-bisphosphate + CO2, carbon dioxide + 1.14905 prot_G00076 + 3.58774 prot_O03042 -> 2 H+, proton + 2 3-Phosphoglycerate + rubisco carboxylation/oxygenation constraint in the chloroplast. RuBisCO (EC 4.1.1.39), encoded by ATBla_1_1G59590 and AtCg00490.
- 3-Phosphoglycerate + 0.0163716 prot_G00356 -> 2-Phosphoglycerate in the chloroplast. D-phosphoglycerate 2,3-phosphomutase (reversible) (EC 5.4.2.11, 5.4.2.12), encoded by ATBla_1_1G30590.
- 2-Phosphoglycerate + 0.0517645 prot_G00248 -> H2O, water + Phosphoenolpyruvate in the chloroplast. 2-phospho-D-glycerate hydro-lyase (phosphoenolpyruvate-forming) (EC 4.2.1.11), encoded by ATBla_1_1G66160.
- H2O, water + Phosphoenolpyruvate + 0.349452 prot_G00248 -> 2-Phosphoglycerate in the chloroplast. 2-phospho-D-glycerate hydro-lyase (phosphoenolpyruvate-forming) (reversible) (EC 4.2.1.11), encoded by ATBla_1_1G66160.
- 2-Phosphoglycerate + 0.00271155 prot_G00356 -> 3-Phosphoglycerate in the chloroplast. D-phosphoglycerate 2,3-phosphomutase (EC 5.4.2.11, 5.4.2.12), encoded by ATBla_1_1G30590.
- 3-Phosphoglycerate + 0.016358 prot_G00200 -> 2-Phosphoglycerate in the chloroplast. D-phosphoglycerate 2,3-phosphomutase (reversible) (EC 5.4.2.11, 5.4.2.12), encoded by ATBla_1_1G69920.
- 2-Phosphoglycerate + 0.00270929 prot_G00200 -> 3-Phosphoglycerate in the chloroplast. D-phosphoglycerate 2,3-phosphomutase (EC 5.4.2.11, 5.4.2.12), encoded by ATBla_1_1G69920.
- H2O, water + Ribulose 1,5-bisphosphate + CO2, carbon dioxide + 1.15244 prot_G01498 + 3.58774 prot_O03042 -> 2 H+, proton + 2 3-Phosphoglycerate + rubisco carboxylation/oxygenation constraint in the chloroplast. RuBisCO (EC 4.1.1.39), encoded by ATBla_1_5G37930 and AtCg00490.
- H2O, water + Ribulose 1,5-bisphosphate + CO2, carbon dioxide + 1.15352 prot_G01352 + 3.58774 prot_O03042 -> 2 H+, proton + 2 3-Phosphoglycerate + rubisco carboxylation/oxygenation constraint in the chloroplast. RuBisCO (EC 4.1.1.39), encoded by ATBla_1_5G37940 and AtCg00490.

Genes: ATBla_1_1G38960, ATBla_1_3G32200, ATBla_1_5G51680, ATBla_1_1G66160, ATBla_1_2G44520, ATBla_1_3G55910, ATBla_1_1G30590, ATBla_1_1G69920, ATBla_1_5G60130, ATBla_1_5G21330, ATBla_1_1G59590, AtCg00490, ATBla_1_5G37930, ATBla_1_5G37940, ATBla_1_1G38600